AGORA2 Escherichia coli CUMT8: Methionine and cysteine metabolism
Organism: Escherichia coli CUMT8
29 reactions and 40 genes.

- L-homoserine + Succinyl-CoA => CoA + O-Succinyl-L-homoserine in the cytosol. homoserine O-succinyltransferase (EC 2.3.1.46), encoded by 752790.3.3168.peg.
- L-cysteine + O-Succinyl-L-homoserine <=> L-cystathionine + H+ + Succinate in the cytosol. O-succinylhomoserine lyase reversible (EC 4.2.99.9), encoded by WP_001364762.1 or ECMT8_RS17775.
- L-cystathionine + H2O => L-homocysteine + Ammonium + Pyruvate in the cytosol. cystathionine b-lyase (EC 4.4.1.8), encoded by 752790.3.482_18.peg.
- L-homocysteine + L-serine => L-cystathionine + H2O in the cytosol. Cystathionine Beta-Synthase (EC 4.2.1.22), encoded by 752790.3.2986_5.peg or 752790.3.2993_7.peg.
- 5-Methyltetrahydrofolate + L-homocysteine => H+ + L-methionine + 5,6,7,8-Tetrahydrofolate in the cytosol. Methionine Synthase (EC 2.1.1.13), encoded by 752790.3.3175.peg.
- ATP + H2O + L-methionine => S-Adenosyl-L-methionine + phosphate + Diphosphate in the cytosol. Methionine Adenosyltransferase (EC 2.5.1.6), encoded by ECMT8_RS19695 or ECMT8_RS24240.
- 5 Methyltetrahydropteroyltri L glutamate + S-Adenosyl-L-homocysteine + H+ <=> S-Adenosyl-L-methionine + Tetrahydropteroyltri L glutamate in the cytosol. Methyltransferase (EC 2.1.1.-), encoded by ECMT8_RS22440.
- S-Adenosyl-L-methionine + (S)-Coclaurine <=> S-Adenosyl-L-homocysteine + H+ + (S)-N-Methylcoclaurine in the cytosol. S-adenosyl-L-methionine:(S)-coclaurine-N-methyltransferase, encoded by ECMT8_RS12485 or WP_001286555.1.
- S-Adenosyl-L-homocysteine + H2O <=> Adenine + S-Ribosyl-L-homocysteine in the cytosol. S-adenosylhomocysteine nucleosidase reversible (EC 3.2.2.9), encoded by ECMT8_RS04185 and ECMT8_RS04185.
- S-Ribosyl-L-homocysteine => 4,5-dihydroxy-2,3-pentanedione + L-homocysteine in the cytosol. S-ribosylhomocysteine cleavage enzyme (EC 4.4.1.21), encoded by WP_001130211.1 or ECMT8_RS18365.
- 5 Methyltetrahydropteroyltri L glutamate + L-homocysteine => L-methionine + Tetrahydropteroyltri L glutamate in the cytosol. 5 methyltetrahydropteroyltriglutamate homocysteine S methyltransferase (EC 2.1.1.14), encoded by 752790.3.20_18.peg.
- H2O + L-methionine => 2-Oxobutanoate + Methanethiol + Ammonium in the cytosol. methionine g lyase (EC 4.4.1.11), encoded by ECMT8_RS10405.
- H2O + O-Succinyl-L-homoserine <=> 2-Oxobutanoate + H+ + Ammonium + Succinate in the cytosol. O-succinylhomoserine lyase (elimination), reversible (EC 4.2.99.9), encoded by ECMT8_RS17775 or WP_001364762.1.
- L-methionine <=> 2-Aminobut-2-enoate + Methanethiol in the cytosol. L-methionine methanethiol-lyase, encoded by ECMT8_RS10405.
- L-Methionine Sulfoxide + Reduced thioredoxin <=> H2O + L-methionine + Oxidized thioredoxin in the cytosol. L-methionine-S-oxide reductase, reversible (EC 1.8.4.13, 1.8.4.14), encoded by ECMT8_RS05700.
- O-Acetyl-L-serine + Reduced thioredoxin + thiosulfate(2-) <=> Acetate + L-cysteine + H+ + Sulfite + Oxidized thioredoxin in the cytosol. cysteine synthase (Thiosulfate) (EC 2.5.1.47), encoded by ECMT8_RS07680.
- L-cysteine + H2O => Hydrogen sulfide + Ammonium + Pyruvate in the cytosol. Cysteine Desulfhydrase (EC 4.4.1.1), encoded by WP_001369830.1 or ECMT8_RS20105.
- O-Acetyl-L-serine + Hydrogen sulfide => Acetate + L-cysteine + H+ in the cytosol. cysteine synthase (EC 2.5.1.47), encoded by 752790.3.2986_5.peg or 752790.3.2993_7.peg.
- 2-Oxoglutarate + L-cysteine <=> L-glutamate + 3-mercaptopyruvate in the cytosol. Cysteine Transaminase (EC 2.6.1.1, 2.6.1.3), encoded by WP_000612044.1.
- 2-keto-4-methylthiobutyrate + L-glutamate => 2-Oxoglutarate + L-methionine in the cytosol. 2-keto-4-methylthiobutyrate transamination (EC 2.6.1.5, 2.6.1.57), encoded by ECMT8_RS17110.
- 3-mercaptopyruvate + Sulfite => Pyruvate + thiosulfate(2-) in the cytosol. 3-Mercaptopyruvate:Cyanide Sulfurtransferase (EC 2.8.1.2), encoded by ECMT8_RS00445 or WP_000951213.1.
- 3-Sulfolactate <=> H+ + Pyruvate + Sulfite in the cytosol. 3-sulfolactate bisulfite-lyase, encoded by ECMT8_RS11720 or WP_001237797.1.
- 3-Mercaptolactate + NAD+ <=> H+ + 3-mercaptopyruvate + NADH in the cytosol. 3-Mercaptolactate:NAD+ Oxidoreductase (EC 1.1.1.27), encoded by ECMT8_RS12885.
- hydrogen cyanide + 3-mercaptopyruvate => H+ + Pyruvate + thiocyanate in the cytosol. 3-Mercaptopyruvate Sulfurtransferase (EC 2.8.1.2), encoded by ECMT8_RS00445 or WP_000951213.1.
- O-Acetyl-L-homoserine + L-cysteine => Acetate + L-cystathionine + H+ in the cytosol. O-Acetyl-L-homoserine succinate-lyase (adding cysteine) (EC 2.5.1.48), encoded by 752790.3.961.peg.
- 3 S-Adenosyl-L-methionine <=> 3 5-Methylthioadenosine + 4 H+ + Nicotianamine in the cytosol. S-adenosyl-L-methionine:S-adenosyl-L-methionine 3-amino-3-carboxypropyltransferase, encoded by ECMT8_RS07680.
- Phosphoadenosine phosphosulfate + Reduced thioredoxin => 2 H+ + adenosine 3,5-bismonophosphate(4-) + Sulfite + Oxidized thioredoxin in the cytosol. RE3009C, encoded by (ECMT8_RS18775 and unknown gene) or (WP_000213028.1 or WP_000526492.1 or WP_000534648.1).
- Acetyl-CoA + L-serine => O-Acetyl-L-serine + CoA in the cytosol. Serine acetyltransferase (EC 2.3.1.30), encoded by 752790.3.1329_4.peg or 752790.3.1952_1.peg.
- L-serine => Ammonium + Pyruvate in the cytosol. L-Serine Ammonia-Lyase Ec:4.3.1.17, encoded by WP_000624298.1 or WP_000622145.1 or ((ECMT8_RS20650 or ECMT8_RS18950 or ECMT8_RS10940) and (ECMT8_RS10940 or ECMT8_RS18950 or ECMT8_RS20650)).